Fatty acid elongation in Streptococcus sp. A12
Subsystem of 1759399.3 (emmamglass/PATHGENN), a genome-scale metabolic model of Streptococcus sp. A12. It holds 7 reactions and 1 gene.
The model file names no subsystems; reactions are grouped by the subsystem or pathway that their identifiers have in BiGG, VMH, KEGG or MetaCyc, so a group may be only a fragment of its pathway.
Identifiers like dex:HWD60_13890 are KEGG genes, often of other species, which seem to stand in for this genome's matching genes.

- (S)-Hydroxyoctanoyl-CoA ⇌ (2E)-Octenoyl-CoA + H2O in the cytosol. Enoyl-Coa Hydratase (C8:0) (EC 4.2.1.17, 4.2.1.74), encoded by dex:HWD60_13890.
- (S)-Hydroxyhexanoyl-CoA ⇌ (2E)-Hexenoyl-CoA + H2O in the cytosol. Enoyl-Coa Hydratase (C6:0) (EC 4.2.1.-, 4.2.1.17, 4.2.1.74), encoded by dex:HWD60_13890.
- (S)-3-Hydroxytetradecanoyl-CoA ⇌ (2E)-Tetradecenoyl-CoA + H2O in the cytosol. Enoyl-Coa Hydratase (C14:0) (EC 4.2.1.17, 4.2.1.74), encoded by dex:HWD60_13890.
- (S)-3-Hydroxydodecanoyl-CoA ⇌ (2E)-Dodecenoyl-CoA + H2O in the cytosol. Enoyl-Coa Hydratase (C12:0) (EC 4.2.1.17, 4.2.1.74), encoded by dex:HWD60_13890.
- (S)-Hydroxydecanoyl-CoA ⇌ (2E)-Decenoyl-CoA + H2O in the cytosol. Enoyl-Coa Hydratase (C10:0) (EC 4.2.1.17, 4.2.1.74), encoded by dex:HWD60_13890.
- (S)-3-Hydroxyacyl-CoA ⇌ trans-2-Enoyl-CoA + H2O in the cytosol. (3S)-3-Hydroxyacyl-CoA hydro-lyase (EC 4.2.1.-, 4.2.1.134, 4.2.1.17), encoded by dex:HWD60_13890.
- (S)-3-Hydroxyhexadecanoyl-CoA ⇌ (2E)-Hexadecenoyl-CoA + H2O in the cytosol. Enoyl-Coa Hydratase (C16:0) (EC 4.2.1.17, 4.2.1.74), encoded by dex:HWD60_13890.